# Cardiolipin Biosynthesis CL(18:1(11Z)/18:1(11Z)/20:0/22:0) (SMP0099577, PW100600)

Organism: Drosophila melanogaster
Category: Metabolite Pathway / Metabolic

## Reactions and transport
1. NADH + Dihydroxyacetone phosphate + Hydrogen Ion => NAD + Glycerol 3-phosphate; enzyme: Glycerol-3-phosphate dehydrogenase [NAD(+)], cytoplasmic (Gpdh)
2. Glycerol 3-phosphate + cis-Vaccenoyl-CoA => Coenzyme A + LPA(18:1(11Z)/0:0); enzyme: BcDNA.GH07066 (mino)
3. LPA(18:1(11Z)/0:0) + cis-Vaccenoyl-CoA => Coenzyme A + PA(18:1(11Z)/18:1(11Z)); enzyme: 1-acyl-sn-glycerol-3-phosphate acyltransferase (Agpat1)
4. Transport: PA(18:1(11Z)/18:1(11Z)) [Mitochondrial Outer Membrane] => PA(18:1(11Z)/18:1(11Z)) [Mitochondrial Inner Membrane]
5. Cytidine triphosphate + PA(18:1(11Z)/18:1(11Z)) => Pyrophosphate + CDP-DG(18:1(11Z)/18:1(11Z)); enzyme: Phosphatidate cytidylyltransferase (CdsA-RA); EC 2.7.7.41
6. CDP-DG(18:1(11Z)/18:1(11Z)) + Glycerol 3-phosphate => Cytidine monophosphate + PGP(18:1(11Z)/18:1(11Z)); enzyme: CDP-diacylglycerol--glycerol-3-phosphate 3-phosphatidyltransferase (PL D); EC 2.7.8.5
7. Water + PGP(18:1(11Z)/18:1(11Z)) => Phosphate + PG(18:1(11Z)/18:1(11Z)); enzyme: Phosphatidylglycerophosphatase and protein-tyrosine phosphatase 1 (PTPMT1)
8. CDP-DG(20:0/22:0) + PG(18:1(11Z)/18:1(11Z)) => Cytidine monophosphate + CL(18:1(11Z)/18:1(11Z)/20:0/22:0); enzyme: Probable cardiolipin synthase (CMP-forming) (CLS)

## Linked pathways
Glycolysis via Dihydroxyacetone phosphate

## Proteins
Phosphatidate cytidylyltransferase (CdsA-RA, B6IDT4); BcDNA.GH07066 (mino, Q9Y137); 1-acyl-sn-glycerol-3-phosphate acyltransferase (Agpat1, Q9VYJ4); Glycerol-3-phosphate dehydrogenase [NAD(+)], cytoplasmic (Gpdh, Q9VML0); CDP-diacylglycerol--glycerol-3-phosphate 3-phosphatidyltransferase (PL D, Q9VE36); Phosphatidylglycerophosphatase and protein-tyrosine phosphatase 1 (PTPMT1, Q9VCI6); Probable cardiolipin synthase (CMP-forming) (CLS, Q9VBN4)

## Metabolites
CDP-DG(18:1(11Z)/18:1(11Z)); CDP-DG(20:0/22:0); CL(18:1(11Z)/18:1(11Z)/20:0/22:0); Coenzyme A; Cytidine monophosphate; Cytidine triphosphate; Dihydroxyacetone phosphate; Glycerol 3-phosphate; Hydrogen Ion; LPA(18:1(11Z)/0:0); NAD; NADH; PA(18:1(11Z)/18:1(11Z)); PG(18:1(11Z)/18:1(11Z)); PGP(18:1(11Z)/18:1(11Z)); Phosphate; Pyrophosphate; Water; cis-Vaccenoyl-CoA

## Summary
Cardiolipin (CL) is an important component of the inner mitochondrial membrane where it constitutes about 20% of the total lipid composition. It is essential for the optimal function of numerous enzymes that are involved in mitochondrial energy metabolism (Wikipedia). Cardiolipin biosynthesis occurs mainly in the mitochondria, but there also exists an alternative synthesis route for CDP-diacylglycerol that takes place in the endoplasmic reticulum. This second route may supplement this pathway. All membrane-localized enzymes are coloured dark green in the image. First, dihydroxyacetone phosphate (or glycerone phosphate) from glycolysis is used by the cytosolic enzyme glycerol-3-phosphate dehydrogenase [NAD(+)] to synthesize sn-glycerol 3-phosphate. Second, the mitochondrial outer membrane enzyme glycerol-3-phosphate acyltransferase esterifies an acyl-group to the sn-1 position of sn-glycerol 3-phosphate to form 1-acyl-sn-glycerol 3-phosphate (lysophosphatidic acid or LPA). Third, the enzyme 1-acyl-sn-glycerol-3-phosphate acyltransferase converts LPA into phosphatidic acid (PA or 1,2-diacyl-sn-glycerol 3-phosphate) by esterifying an acyl-group to the sn-2 position of the glycerol backbone. PA is then transferred to the inner mitochondrial membrane to continue cardiolipin synthesis. Fourth, magnesium-dependent phosphatidate cytidylyltransferase catalyzes the conversion of PA into CDP-diacylglycerol. Fifth, CDP-diacylglycerol--glycerol-3-phosphate 3-phosphatidyltransferase synthesizes phosphatidylglycerophosphate (PGP). Sixth, phosphatidylglycerophosphatase and protein-tyrosine phosphatase dephosphorylates PGP to form phosphatidylglycerol (PG). Last, cardiolipin synthase catalyzes the synthesis of cardiolipin by transferring a phosphatidyl group from a second CDP-diacylglycerol to PG. It requires a divalent metal cation cofactor.

## References
PMID 21676256, PMID 22409430, PMID 21985965, PMID 10731132, PMID 12537568, PMID 12537572